Cardiolipin Biosynthesis CL(13:0/14:0/a-15:0/20:0) (SMP0666364)

Organism: Rattus norvegicus
Category: Metabolite Pathway / Metabolic
Propagated by homology from SMP0225676

Summary:
Cardiolipin (CL) is an important component of the inner mitochondrial membrane where it constitutes about 20% of the total lipid composition. It is essential for the optimal function of numerous enzymes that are involved in mitochondrial energy metabolism (Wikipedia). Cardiolipin biosynthesis occurs mainly in the mitochondria, but there also exists an alternative synthesis route for CDP-diacylglycerol that takes place in the endoplasmic reticulum. This second route may supplement this pathway. All membrane-localized enzymes are coloured dark green in the image. First, dihydroxyacetone phosphate (or glycerone phosphate) from glycolysis is used by the cytosolic enzyme glycerol-3-phosphate dehydrogenase [NAD(+)] to synthesize sn-glycerol 3-phosphate. Second, the mitochondrial outer membrane enzyme glycerol-3-phosphate acyltransferase esterifies an acyl-group to the sn-1 position of sn-glycerol 3-phosphate to form 1-acyl-sn-glycerol 3-phosphate (lysophosphatidic acid or LPA). Third, the enzyme 1-acyl-sn-glycerol-3-phosphate acyltransferase converts LPA into phosphatidic acid (PA or 1,2-diacyl-sn-glycerol 3-phosphate) by esterifying an acyl-group to the sn-2 position of the glycerol backbone. PA is then transferred to the inner mitochondrial membrane to continue cardiolipin synthesis. Fourth, magnesium-dependent phosphatidate cytidylyltransferase catalyzes the conversion of PA into CDP-diacylglycerol. Fifth, CDP-diacylglycerol--glycerol-3-phosphate 3-phosphatidyltransferase synthesizes phosphatidylglycerophosphate (PGP). Sixth, phosphatidylglycerophosphatase and protein-tyrosine phosphatase dephosphorylates PGP to form phosphatidylglycerol (PG). Last, cardiolipin synthase catalyzes the synthesis of cardiolipin by transferring a phosphatidyl group from a second CDP-diacylglycerol to PG. It requires a divalent metal cation cofactor.

References:
PMID 15057822, PMID 22673903, PMID 15489334, PMID 15632090